protein (wtscott31/megasphaera-mjr8396c-gem): pyrimidine ribonucleosides salvage III
Organism: an organism or community that the file does not name
3 reactions and 3 genes.

1. Uridine ribohydrolase (rxn00797_c0), EC 3.2.2.3
   H2O + Uridine <=> Uracil + D-Ribose  (cytosol)
   Genes: WP_003810132.1 or WP_033500151.1 or WP_117836906.1

2. Uridine ribohydrolase (rxn15118_c0), EC 3.2.2.3
   H2O + Uridine <=> Uracil + beta-D-Ribofuranose  (cytosol)
   Genes: WP_003810132.1 or WP_033500151.1 or WP_117836906.1

3. Cytidine ribohydrolase (rxn01541_c0), EC 3.2.2.3
   H2O + Cytidine <=> D-Ribose + Cytosine  (cytosol)
   Genes: WP_003810132.1 or WP_033500151.1 or WP_117836906.1